One subsystem of Path2Models BMID000000140772, a genome-scale metabolic model of Salmonella newport (strain SL254): 2 reactions and 2 genes.
The model assigns no subsystems; reactions are grouped by the KEGG pathway of their KEGG reaction, so a group may be only a fragment of its pathway. Arrows are two-way because the pipeline did not curate directions.

1. Digalactosylceramide galactohydrolase, EC 3.2.1.22
   H2O + lactosyl-N-acylsphingosine ⇌ D-galactosyl-N-acylsphingosine + D-galactopyranose  (intracellular)
   Genes: SNSL254_A4644

2. Sulfatide sulfohydrolase, EC 3.1.6.1, 3.1.6.8
   2 H(+) + D-galactosyl-N-acylsphingosine + sulfate ⇌ galactosylceramide sulfate + H2O  (intracellular)
   Genes: SNSL254_A3371

Genes: SNSL254_A4644, SNSL254_A3371

Subsystem: Sphingolipid metabolism